Glycine, serine, alanine, and threonine metabolism in Staphylococcus aureus M1277
Subsystem of AGORA2 Staphylococcus aureus M1277, a genome-scale metabolic model of Staphylococcus aureus M1277, version 2.01. It holds 22 reactions and 23 genes.

1. aspartate kinase, irreversible
   L-aspartate + ATP => 4-Phospho-L-aspartate + ADP  (cytosol)
   Genes: 1158483.3.784.peg or 1158483.3.848.peg

2. aspartate-semialdehyde dehydrogenase, EC 1.2.1.11
   L-Aspartate 4-semialdehyde + NADP+ + phosphate <=> 4-Phospho-L-aspartate + H+ + NADPH  (cytosol)
   Genes: 1158483.3.849_2.peg

3. choline dehydrogenase, EC 1.1.1.-, 1.1.1.1
   Choline + NAD+ => betaine aldehyde + H+ + NADH  (cytosol)
   Genes: U7K_RS14500

4. betaine-aldehyde dehydrogenase, EC 1.2.1.8
   betaine aldehyde + H2O + NAD+ => glycine betaine + 2 H+ + NADH  (cytosol)
   Genes: U7K_RS14505

5. betaine-aldehyde dehydrogenase, EC 1.2.1.8
   betaine aldehyde + H2O + NADP+ => glycine betaine + 2 H+ + NADPH  (cytosol)
   Genes: U7K_RS14505

6. glycerate dehydrogenase, EC 1.1.1.29
   H+ + 3-hydroxypyruvate + NADH <=> D-glycerate + NAD+  (cytosol)
   Genes: U7K_RS12995 or U7K_RS06000

7. Glycerate dehydrogenase (NADP), EC 1.1.1.79, 1.1.1.81
   H+ + 3-hydroxypyruvate + NADPH <=> D-glycerate + NADP+  (cytosol)
   Genes: U7K_RS06000 or U7K_RS12995

8. homoserine dehydrogenase (NADH), EC 1.1.1.3
   L-homoserine + NAD+ <=> L-Aspartate 4-semialdehyde + H+ + NADH  (cytosol)
   Genes: 1158483.3.785.peg

9. homoserine dehydrogenase (NADPH), EC 1.1.1.3
   L-homoserine + NADP+ <=> L-Aspartate 4-semialdehyde + H+ + NADPH  (cytosol)
   Genes: 1158483.3.785.peg

10. homoserine kinase, EC 2.7.1.39
   ATP + L-homoserine => ADP + H+ + O-phosphonato-L-homoserine(2-)  (cytosol)
   Genes: 1158483.3.787_6.peg

11. Threonine Synthase, EC 4.2.3.1
   H2O + O-phosphonato-L-homoserine(2-) => phosphate + L-threonine  (cytosol)
   Genes: 1158483.3.786.peg

12. Threonine aldolase
   L-threonine => Acetaldehyde + Glycine  (cytosol)
   Genes: 1158483.3.773.peg

13. glycine-cleavage complex, EC 1.4.4.2
   Glycine + H+ + Lipoylprotein => S-Aminomethyldihydrolipoylprotein + CO2  (cytosol)
   Genes: U7K_RS08970 or U7K_RS08975

14. glycine cleavage complex, EC 2.1.2.10
   S-Aminomethyldihydrolipoylprotein + 5,6,7,8-Tetrahydrofolate => Dihydrolipolprotein + 5,10-Methylenetetrahydrofolate + Ammonium  (cytosol)
   Genes: U7K_RS05505 and U7K_RS08980

15. glycine-cleavage complex, EC 1.8.1.4
   Dihydrolipolprotein + NAD+ => H+ + Lipoylprotein + NADH  (cytosol)
   Genes: (unknown gene and U7K_RS05505) or (U7K_RS05505 and U7K_RS08975 and U7K_RS08970)

16. Glycine Hydroxymethyltransferase, Reversible, EC 2.1.2.1
   L-serine + 5,6,7,8-Tetrahydrofolate <=> Glycine + H2O + 5,10-Methylenetetrahydrofolate  (cytosol)
   Genes: 1158483.3.1582.peg

17. glycine C-acetyltransferase irreversible
   Acetyl-CoA + Glycine => L-2-amino-3-oxobutanoic acid + CoA  (cytosol)
   Genes: 1158483.3.34_4.peg

18. L-threonine dehydrogenase, EC 1.1.1.103
   NAD+ + L-threonine => L-2-amino-3-oxobutanoic acid + H+ + NADH  (cytosol)
   Genes: 1158483.3.37.peg

19. L-Threonine Deaminase, EC 4.3.1.19
   L-threonine => 2-Oxobutanoate + Ammonium  (cytosol)
   Genes: 1158483.3.1530_3.peg or 1158483.3.892_2.peg

20. 3-Phospho-D-glycerateNAD+ 2-oxidoreductase, EC 1.1.1.95
   3-Phospho-D-glycerate + NAD+ <=> 3-phosphonatooxypyruvate(3-) + H+ + NADH  (cytosol)
   Genes: U7K_RS09880

21. Phosphoserine Transaminase, EC 2.6.1.52
   3-phosphonatooxypyruvate(3-) + L-glutamate => 2-Oxoglutarate + O-Phospho-L-serine  (cytosol)
   Genes: 1158483.3.1176_3.peg

22. Phosphoserine Phosphatase (L-Serine), EC 3.1.3.3
   H2O + O-Phospho-L-serine => phosphate + L-serine  (cytosol)
   Genes: 1158483.3.1178_4.peg

Genes: 1158483.3.849_2.peg, 1158483.3.784.peg, 1158483.3.848.peg, U7K_RS14505, U7K_RS14500, U7K_RS08970, U7K_RS08975, U7K_RS05505, U7K_RS08980, 1158483.3.1582.peg, 1158483.3.34_4.peg, U7K_RS12995, U7K_RS06000, 1158483.3.785.peg, 1158483.3.787_6.peg, U7K_RS09880, 1158483.3.1176_3.peg, 1158483.3.1178_4.peg, 1158483.3.773.peg, 1158483.3.37.peg, 1158483.3.1530_3.peg, 1158483.3.892_2.peg, 1158483.3.786.peg